NT5022 (franciscozorrilla/melanie_screen_GEMs): ATP-driven transport
Organism: an organism or community that the file does not name
4 reactions and 10 genes.
The model file names no subsystems; reactions are grouped by the subsystem or pathway that their identifiers have in BiGG, VMH, KEGG or MetaCyc, so a group may be only a fragment of its pathway.

- ATP [cytosol] + H2O [cytosol] + L-Arginine [extracellular space] → ADP [cytosol] + L-Arginine [cytosol] + H+ [cytosol] + Phosphate [cytosol]. L-arginine transport via ABC system (EC 3.6.3.21), encoded by NZ_CP028341_1_1070 or NZ_CP028341_1_482 or (NZ_CP028341_1_479 and NZ_CP028341_1_592 and NZ_CP028341_1_596).
- ATP [cytosol] + H2O [cytosol] + L-Lysine [extracellular space] → ADP [cytosol] + H+ [cytosol] + L-Lysine [cytosol] + Phosphate [cytosol]. L-lysine transport via ABC system (EC 3.6.3.21), encoded by NZ_CP028341_1_482.
- ATP [cytosol] + H2O [cytosol] + Raffinose [extracellular space] → ADP [cytosol] + H+ [cytosol] + Phosphate [cytosol] + Raffinose [cytosol]. Raffinose transport via ABC system (import), no gene assigned.
- ATP [cytosol] + H2O [cytosol] + L-Threonine [extracellular space] → ADP [cytosol] + H+ [cytosol] + Phosphate [cytosol] + L-Threonine [cytosol]. L-threonine transport via ABC system, encoded by NZ_CP028341_1_452 or (NZ_CP028341_1_451 and NZ_CP028341_1_452 and NZ_CP028341_1_453 and NZ_CP028341_1_454 and NZ_CP028341_1_455).